One subsystem of AGORA2 Streptococcus mutans R221, a genome-scale metabolic model of Streptococcus mutans R221, version 2.01: 27 reactions and 17 genes.

1. alcophosphamide:NAD+ oxidoreductase
   Aldophosphamide + H+ + NADH <=> Alcophosphamide + NAD+  (cytosol)
   Genes: SMU107_RS01480 or SMU107_RS07165

2. 2-carboxybenzaldehyde dehydrogenase
   H2O + NAD+ + o-Formylbenzoic acid <=> 2 H+ + NADH + Phthalate  (cytosol)
   Genes: WP_002264294.1 or SMU107_RS05515

3. cis-3-Chloro-2-propene-1-ol:NAD+ oxidoreductase
   cis-3-Chloro-2-propene-1-ol + NAD+ <=> cis-3-Chloroallyl aldehyde + H+ + NADH  (cytosol)
   Genes: SMU107_RS01480 or SMU107_RS07165

4. Cyromazine hydrolase
   Cyclopropylmelamine + H2O + H+ <=> N-Cyclopropylammeline + Ammonium  (cytosol)
   Genes: SMU107_RS01220

5. N-Cyclopropylammeline Hydrolase
   N-Cyclopropylammeline + H2O + H+ <=> N-Cyclopropylammelide + Ammonium  (cytosol)
   Genes: SMU107_RS01220

6. N-Cyclopropylammelide Hydrolase
   N-Cyclopropylammelide + H2O + H+ <=> Cyanuric acid + Cyclopropylamine  (cytosol)
   Genes: SMU107_RS01220

7. Dichloromethane chloride-lyase (chloride-hydrolysing)
   Dichloromethane + H2O <=> 2 Hydrochloric Acid + formaldehyde  (cytosol)
   Genes: I6L88_RS04170 or SMU107_RS01940

8. formaldehyde:NAD+ oxidoreductase (mycothiol-formylating)
   formaldehyde + Mycothiol + NAD+ <=> H+ + NADH + S-Formylmycothiol  (cytosol)
   Genes: WP_002264294.1 or SMU107_RS05515

9. 5-deoxy-5-fluorocytidine aminohydrolase
   5-Deoxy-5-fluorocytidine + H2O + H+ <=> 5-Deoxy-5-fluorouridine + Ammonium  (cytosol)
   Genes: SMU107_RS07275

10. N-Formimino-L-aspartate hydroxylase
   N-Formimino-L-aspartate <=> H2O + Imidazolone acetate  (cytosol)
   Genes: SMU107_RS07605

11. 5-fluorouridine monophosphate:diphosphate phospho-alpha-D-ribosyl-transferase
   5-Fluorouracil + H+ + 5-Phospho-alpha-D-ribose 1-diphosphate <=> 5-Fluorouridine monophosphate + Diphosphate  (cytosol)
   Genes: purF or SMU107_RS02530

12. 2-Hydroxy-cyclohexan-1-one amidohydrolase
   epsilon-Caprolactam + H2O <=> 6-Aminohexanoate  (cytosol)
   Genes: SMU107_RS07605

13. Trichloroethanol:NAD+ Oxidoreductase, EC 1.1.1.1
   Chloral Hydrate + H+ + NADH => Trichloroethanol + H2O + NAD+  (cytosol)
   Genes: SMU107_RS07165 or SMU107_RS01480
   KEGG R07105

14. 4-Hydroxymethylsalicylaldehyde: NAD+ Oxidoreductase
   2-Hydroxy-4-hydroxymethyl-benzaldehyde + H2O + NAD+ <=> 4-Hydroxymethylsalicylate + 2 H+ + NADH  (cytosol)
   Genes: WP_002264294.1 or SMU107_RS05515

15. 1-Hydroxy-2-naphthaldehyde: NAD+ Oxidoreductase
   1-Hydroxy-2-naphthaldehyde + H2O + NAD+ <=> 1-Hydroxy-2-naphthoate + 2 H+ + NADH  (cytosol)
   Genes: WP_002264294.1 or SMU107_RS05515

16. 2-hydroxy-6-oxocyclohexane-1-carbonyl-CoA hydrolase (decyclizing)
   6-Oxo-2-hydroxycyclohexane-1-carboxyl-CoA + H2O <=> 3-Hydroxypimelyl-CoA + H+  (cytosol)
   Genes: SMU107_RS01150 or WP_002269081.1

17. 4-hydroxy-5-phenyltetrahydro-1,3-oxazin-2-one:NAD+ oxidoreductase
   4-Hydroxy-5-phenyltetrahydro-1,3-oxazin-2-one + NAD+ <=> 5-Phenyl-1,3-oxazinane-2,4-dione + H+ + NADH  (cytosol)
   Genes: SMU107_RS01480 or SMU107_RS07165

18. 3-Isopropylbut-3-enoyl-CoA thioesterase
   3-Isopropylbut-3-enoyl-CoA + H2O <=> 3-Isopropylbut-3-enoic acid + CoA + 2 H+  (cytosol)
   Genes: SMU107_RS01150 or WP_002269081.1

19. 2-Ketocyclohexane-1-carboxyl-CoA Hydrolase
   2-Oxocyclohexane-1-carbonyl-CoA + H2O <=> 2 H+ + Pimeloyl-CoA  (cytosol)
   Genes: WP_002269081.1 or SMU107_RS01150

20. ATP:5-methyldeoxycytidine-5-phosphate phosphotransferase
   ATP + Deoxy-5-methylcytidylate <=> 5-Methyldeoxycytidine diphosphate + ADP  (cytosol)
   Genes: pyrH

21. 3-Methylsalicylaldehyde: NAD+ Oxidoreductase
   H2O + 2-Hydroxy-3-methylbenzaldehyde + NAD+ <=> 3-Methylsalicylate + 2 H+ + NADH  (cytosol)
   Genes: WP_002264294.1 or SMU107_RS05515

22. 1-Naphthaldehyde: NAD+ Oxidoreductase
   1-Naphthaldehyde + H2O + NAD+ <=> alpha-Naphthoic acid + 2 H+ + NADH  (cytosol)
   Genes: WP_002264294.1 or SMU107_RS05515

23. 2-Naphthaldehyde: NAD+ Oxidoreductase
   2-Naphthaldehyde + H2O + NAD+ <=> beta-Naphthoic acid + 2 H+ + NADH  (cytosol)
   Genes: SMU107_RS05515 or WP_002264294.1

24. 2-phenyl-1,3-propanediol monocarbamate:NAD+ oxidoreductase
   2-Phenyl-1,3-propanediol monocarbamate + NAD+ <=> 3-Carbamoyl-2-phenylpropionaldehyde + H+ + NADH  (cytosol)
   Genes: SMU107_RS07165 or SMU107_RS01480

25. trans-3-Chloro-2-propene-1-ol:NAD+ oxidoreductase
   NAD+ + trans-3-Chloro-2-propene-1-ol <=> H+ + NADH + trans-3-Chloroallyl aldehyde  (cytosol)
   Genes: SMU107_RS07165 or SMU107_RS01480

26. 6-thioinosine 5-monophosphate:NAD+ oxidoreductase
   6-Thioinosine 5-monophosphate + H2O + NAD+ <=> 6-Thioxanthine 5-monophosphate + H+ + NADH  (cytosol)
   Genes: WP_002262457.1

27. ATP:viomycin O-phosphotransferase
   ATP + Viomycin <=> ADP + H+ + O-Phosphoviomycin  (cytosol)
   Genes: I6L88_RS02015 or SMU107_RS07700

Genes: SMU107_RS01480, SMU107_RS07165, WP_002264294.1, SMU107_RS05515, SMU107_RS01220, I6L88_RS04170, SMU107_RS01940, SMU107_RS07275, SMU107_RS07605, purF, SMU107_RS02530, SMU107_RS01150, WP_002269081.1, pyrH, WP_002262457.1, I6L88_RS02015, SMU107_RS07700

Subsystem: Xenobiotics metabolism